A KEGG organism pathway
Organism: Mannheimia haemolytica USDA-ARS-USMARC-185 (Prokaryotes > Bacteria > other Gammaproteobacteria > Mannheimia)
The steps and any description are KEGG's general ones. This genome's genes are matched to them by orthology.
Only part of this genome's gene assignments is listed here.

Reaction sequence 1
Step 1: Pantothenate => D-4'-Phosphopantothenate. ATP + Pantothenate <=> ADP + D-4'-Phosphopantothenate (R03018, EC 2.7.1.33). Catalysed by type I pantothenate kinase: coaA (D648_2020).
Step 2: D-4'-Phosphopantothenate => (R)-4'-Phosphopantothenoyl-L-cysteine. CTP + D-4'-Phosphopantothenate + L-Cysteine <=> CMP + Diphosphate + (R)-4'-Phosphopantothenoyl-L-cysteine (R04231, EC 6.3.2.5). Catalysed by phosphopantothenoylcysteine decarboxylase / phosphopantothenate---cysteine ligase: coaBC (D648_3290).
Step 3: (R)-4'-Phosphopantothenoyl-L-cysteine => Pantetheine 4'-phosphate. (R)-4'-Phosphopantothenoyl-L-cysteine <=> Pantetheine 4'-phosphate + CO2 (R03269, EC 4.1.1.36). Catalysed by phosphopantothenoylcysteine decarboxylase / phosphopantothenate---cysteine ligase: coaBC.
Step 4: Pantetheine 4'-phosphate <=> Dephospho-CoA. ATP + Pantetheine 4'-phosphate <=> Diphosphate + Dephospho-CoA (R03035, EC 2.7.7.3). Catalysed by pantetheine-phosphate adenylyltransferase: D648_17700.
Step 5: Dephospho-CoA => CoA. ATP + Dephospho-CoA <=> ADP + CoA (R00130, EC 2.7.1.24). Catalysed by dephospho-CoA kinase: D648_9830.

Further reactions
  L-Valine <=> 3-Methyl-2-oxobutanoic acid. L-Valine + 2-Oxoglutarate <=> 3-Methyl-2-oxobutanoic acid + L-Glutamate (R01214, EC 2.6.1.42). Catalysed by branched-chain amino acid aminotransferase: D648_18830.
  CoA + Apo-[acyl-carrier protein] => Acyl-carrier protein + Adenosine 3',5'-bisphosphate. CoA + Apo-[acyl-carrier protein] <=> Adenosine 3',5'-bisphosphate + Acyl-carrier protein (R01625, EC 2.7.8.-). Catalysed by 4'-phosphopantetheinyl transferase: D648_3600.
  Acyl-carrier protein => Pantetheine 4'-phosphate + Apo-[acyl-carrier protein]. Acyl-carrier protein + H2O <=> Pantetheine 4'-phosphate + Apo-[acyl-carrier protein] (R01623, EC 3.1.4.14). Catalysed by acyl carrier protein phosphodiesterase: D648_24880.
  Pyruvate => (S)-2-Acetolactate. (S)-2-Acetolactate + CO2 <=> 2 Pyruvate (R00226, EC 2.2.1.6). Catalysed by acetolactate synthase I/II/III large subunit: D648_12890, D648_5600; acetolactate synthase I/III small subunit: D648_12880; acetolactate synthase II small subunit: D648_5590.
  (S)-2-Acetolactate => (R)-2,3-Dihydroxy-3-methylbutanoate. (R)-2,3-Dihydroxy-3-methylbutanoate + NADP+ <=> (S)-2-Acetolactate + NADPH + H+ (R04439, EC 1.1.1.86). Catalysed by ketol-acid reductoisomerase: D648_3850.
  (R)-2,3-Dihydroxy-3-methylbutanoate => 3-Methyl-2-oxobutanoic acid. (R)-2,3-Dihydroxy-3-methylbutanoate <=> 3-Methyl-2-oxobutanoic acid + H2O (R04441, EC 4.2.1.9). Catalysed by dihydroxy-acid dehydratase: D648_7520.
  Pantetheine => Pantetheine 4'-phosphate. ATP + Pantetheine <=> ADP + Pantetheine 4'-phosphate (R02971, EC 2.7.1.33). Catalysed by type I pantothenate kinase: coaA.
  N-((R)-Pantothenoyl)-L-cysteine => (R)-4'-Phosphopantothenoyl-L-cysteine. ATP + N-((R)-Pantothenoyl)-L-cysteine <=> ADP + (R)-4'-Phosphopantothenoyl-L-cysteine (R04391, EC 2.7.1.33). Catalysed by type I pantothenate kinase: coaA.

Name of this pathway: Pantothenate and CoA biosynthesis - Mannheimia haemolytica USDA-ARS-USMARC-185
KEGG pathway mht00770
Class: Metabolism > Metabolism of cofactors and vitamins

Modules complete in this genome
  Valine/isoleucine biosynthesis, pyruvate => valine / 2-oxobutanoate => isoleucine (M00019)
  Coenzyme A biosynthesis, pantothenate => CoA (M00120)
